One subsystem of iMM1415 (opencobra/m_model_collection), a genome-scale metabolic model of Mus musculus: 10 reactions and 10 genes.
The model file names no subsystems; reactions are grouped by the subsystem or pathway that their identifiers have in BiGG, VMH, KEGG or MetaCyc, so a group may be only a fragment of its pathway.

1. Glucose-1-phosphate thymidylyltransferase, EC 2.7.7.24
   DTTP C10H13N2O14P3 + H+ + D-Glucose 1-phosphate => Diphosphate + DTDPglucose  (cytosol)

2. DTDPglucose 4,6-dehydratase, EC 4.2.1.46
   DTDPglucose => H2O + DTDP-4-dehydro-6-deoxy-D-glucose  (cytosol)
   Genes: Tgds

3. DTDP-4-dehydrorhamnose 3,5-epimerase, EC 5.1.3.13
   DTDP-4-dehydro-6-deoxy-D-glucose => DTDP-4-dehydro-6-deoxy-L-mannose  (cytosol)

4. DTDP-4-dehydrorhamnose reductase, EC 1.1.1.133
   NADPH + H+ + DTDP-4-dehydro-6-deoxy-L-mannose => DTDP-L-rhamnose + NADP+  (cytosol)

5. Glutamine-fructose-6-phosphate transaminase, EC 2.6.1.16
   L-Glutamine + D-Fructose 6-phosphate => L-Glutamate + D-Glucosamine 6-phosphate  (cytosol)
   Genes: Gfpt1 or Gfpt2

6. Mannose-1-phosphate guanylyltransferase (GDP), EC 2.7.7.22
   H+ + D-Mannose 1-phosphate + GDP C10H12N5O11P2 => GDP-D-mannose + Phosphate  (cytosol)
   Genes: Gmppa or Gmppa or Gmppb or Gmppb

7. GDP-D-mannose dehydratase, EC 4.2.1.47
   GDP-D-mannose => H2O + GDP-4-dehydro-6-deoxy-D-mannose  (cytosol)
   Genes: Gmds

8. Myo-inositol 1-phosphatase, EC 3.1.3.25
   1D-myo-Inositol 1-phosphate + H2O => Phosphate + Myo-Inositol  (cytosol)
   Genes: Impa1 or Impa2

9. UDP-N-acetylglucosamine diphosphorylase, EC 2.7.7.23
   UTP C9H11N2O15P3 + H+ + N-Acetyl-D-glucosamine 1-phosphate => Diphosphate + UDP-N-acetyl-D-glucosamine  (cytosol)
   Genes: Uap1

10. UDPglucose 6-dehydrogenase, EC 1.1.1.22
   H2O + UDPglucose + 2 NAD+ => UDP-D-glucuronate + 3 H+ + 2 NADH  (cytosol)
   Genes: Ugdh

Subsystem: Cell Envelope Biosynthesis